Arginine and proline metabolism in Weeksella virosa (strain ATCC 43766 / DSM 16922 / JCM 21250 / NBRC 16016 / NCTC 11634 / CL345/78)
Subsystem of Path2Models BMID000000140439, a genome-scale metabolic model of Weeksella virosa (strain ATCC 43766 / DSM 16922 / JCM 21250 / NBRC 16016 / NCTC 11634 / CL345/78). It holds 39 reactions and 38 genes.
The model assigns no subsystems; reactions are grouped by the KEGG pathway of their KEGG reaction, so a group may be only a fragment of its pathway. Arrows are two-way because the pipeline did not curate directions.

- H(+) + L-glutamine zwitterion + ADP + phosphate ⇌ NH4(+) + ATP + L-glutamate in the intracellular. L-Glutamate:ammonia ligase (ADP-forming) (EC 6.3.1.2), encoded by Weevi_1214 or Weevi_2101 or MetaCyc_GHXX_1255_MONOMER.
- H2O + L-glutamine zwitterion ⇌ NH4(+) + L-glutamate in the intracellular. L-Glutamine amidohydrolase (EC 1.4.1.13, 1.4.7.1, 3.5.1.2, 3.5.1.38, 4.3.3.6, 6.3.5.4, 6.3.5.5), encoded by Weevi_2101 or Weevi_1214 or MetaCyc_GHXX_303_MONOMER or MetaCyc_GHXX_1760_MONOMER or MetaCyc_GHXX_2176_MONOMER.
- 2 H2O + (S)-1-pyrroline-5-carboxylate + NAD(+) ⇌ H(+) + NADH(2-) + L-glutamate in the intracellular. (S)-1-pyrroline-5-carboxylate:NAD+ oxidoreductase (EC 1.5.1.-, 1.5.1.12), encoded by Weevi_0733.
- 2 H2O + (S)-1-pyrroline-5-carboxylate + NADP(+) ⇌ H(+) + NADPH + L-glutamate in the intracellular. (S)-1-pyrroline-5-carboxylate:NADP+ oxidoreductase (EC 1.5.1.12), encoded by Weevi_0733 or MetaCyc_GHXX_757_MONOMER.
- 2-oxoglutarate + N(2)-acetyl-L-ornithine zwitterion ⇌ 2-acetamido-5-oxopentanoate + L-glutamate in the intracellular. N2-Acetyl-L-ornithine:2-oxoglutarate aminotransferase (EC 2.6.1.11), encoded by Weevi_0301 or MetaCyc_GHXX_304_MONOMER or MetaCyc_GHXX_2160_MONOMER.
- H(+) + N-acetyl-L-gamma-glutamyl phosphate(3-) + NADPH ⇌ 2-acetamido-5-oxopentanoate + NADP(+) + phosphate in the intracellular. N-acetyl-L-glutamate-5-semialdehyde:NADP+ 5-oxidoreductase (phosphrylating) (EC 1.2.1.38), encoded by Weevi_0302 or MetaCyc_GHXX_305_MONOMER.
- 2 H2O + NADP(+) + 1-pyrroline-3-hydroxy-5-carboxylate ⇌ H(+) + 4-hydroxy-L-glutamate(1-) + NADPH in the intracellular. L-1-Pyrroline-3-hydroxy-5-carboxylate:NADP+ oxidoreductase (EC 1.5.1.12), encoded by Weevi_0733.
- 2 H2O + NAD(+) + 1-pyrroline-3-hydroxy-5-carboxylate ⇌ H(+) + NADH(2-) + 4-hydroxy-L-glutamate(1-) in the intracellular. L-1-Pyrroline-3-hydroxy-5-carboxylate:NAD+ oxidoreductase (EC 1.5.1.-, 1.5.1.12), encoded by Weevi_0733 or MetaCyc_GHXX_757_MONOMER.
- H2O + L-4-hydroxyglutamate semialdehyde + NAD(+) ⇌ 2 H(+) + NADH(2-) + 4-hydroxy-L-glutamate(1-) in the intracellular. L-erythro-4-Hydroxyglutamate:NAD+ oxidoreductase (EC 1.5.1.12, 1.5.99.8), encoded by Weevi_0733 or Weevi_0393.
- 2-oxoglutarate + 4-hydroxy-L-glutamate(1-) ⇌ L-glutamate + D-4-hydroxy-2-oxoglutarate in the intracellular. L-erythro-4-hydroxyglutamate:2-oxoglutarate aminotransferase (EC 2.6.1.1, 2.6.1.23), encoded by Weevi_1216 or Weevi_1692.
- 4-hydroxy-L-glutamate(1-) + oxaloacetate ⇌ D-4-hydroxy-2-oxoglutarate + D-aspartate(1-) in the intracellular. D-Aspartate:2-oxoglutarate aminotransferase (EC 2.6.1.21), encoded by Weevi_1216 or Weevi_1692.
- L-ornithinium(1+) + 2-oxoglutarate ⇌ L-glutamic 5-semialdehyde zwitterion + L-glutamate in the intracellular. L-Ornithine:2-oxo-acid aminotransferase (EC 2.6.1.13), encoded by Weevi_2065 or MetaCyc_GHXX_2140_MONOMER.
- H2O + L-glutamic 5-semialdehyde zwitterion + NAD(+) ⇌ 2 H(+) + NADH(2-) + L-glutamate in the intracellular. L-Glutamate 5-semialdehyde:NAD+ oxidoreductase (EC 1.5.1.12), encoded by Weevi_0733.
- L-ornithinium(1+) + N-acetyl-L-glutamate(2-) ⇌ N(2)-acetyl-L-ornithine zwitterion + L-glutamate in the intracellular. N2-Acetyl-L-ornithine:L-glutamate N-acetyltransferase (EC 2.3.1.35), encoded by Weevi_0307.
- H2O + N(2)-acetyl-L-ornithine zwitterion ⇌ L-ornithinium(1+) + acetate in the intracellular. N2-Acetyl-L-ornithine amidohydrolase (EC 3.5.1.14, 3.5.1.16), encoded by Weevi_0307 or MetaCyc_GHXX_738_MONOMER.
- H(+) + L-citrulline zwitterion + phosphate ⇌ L-ornithinium(1+) + carbamoyl phosphate(2-) in the intracellular. Carbamoyl-phosphate:L-ornithine carbamoyltransferase (EC 2.1.3.3), encoded by MetaCyc_GHXX_1657_MONOMER.
- H(+) + N(2)-(3-carboxylatopropionyl)-L-citrullinate + phosphate ⇌ N(2)-succinyl-L-ornithinate(1-) + carbamoyl phosphate(2-) in the intracellular. carbamoyl-phosphate:N2-succinyl-L-ornithine carbamoyltransferase (EC 2.1.3.11), encoded by Weevi_1596.
- H(+) + N-acetyl-L-citrullinate + phosphate ⇌ carbamoyl phosphate(2-) + N(2)-acetyl-L-ornithine zwitterion in the intracellular. carbamoyl-phosphate:N2-acetyl-L-ornithine carbamoyltransferase (EC 2.1.3.9), encoded by MetaCyc_GHXX_1657_MONOMER.
- 3 H(+) + carbamoyl phosphate(2-) + 2 ADP + phosphate ⇌ CO(2) + NH4(+) + H2O + 2 ATP in the intracellular. Carbon-dioxide:ammonia ligase (ADP-forming,carbamate-phosphorylating) (EC 6.3.4.16), encoded by MetaCyc_GHXX_302_MONOMER.
- H(+) + L-argininium(1+) ⇌ CO(2) + agmatinium(2+) in the intracellular. L-arginine carboxy-lyase (agmatine-forming) (EC 4.1.1.19), encoded by Weevi_2099.
- H2O + agmatinium(2+) ⇌ N-carbamoylputrescinium(1+) + NH4(+) in the intracellular. Agmatine iminohydrolase (EC 3.5.3.12), encoded by Weevi_1785 or MetaCyc_GHXX_1855_MONOMER.
- 2 H(+) + N-carbamoylputrescinium(1+) + H2O ⇌ putrescine + CO(2) + NH4(+) in the intracellular. N-Carbamoylputrescine amidohydrolase (EC 3.5.1.53), encoded by Weevi_1784 or MetaCyc_GHXX_1854_MONOMER.
- H2O + NAD(+) + L-glutamate ⇌ H(+) + NADH(2-) + NH4(+) + 2-oxoglutarate in the intracellular. L-glutamate:NAD+ oxidoreductase (deaminating) (EC 1.4.1.2, 1.4.1.3, 1.4.1.4), encoded by Weevi_1216 or Weevi_1692.
- H2O + NADP(+) + L-glutamate ⇌ H(+) + NH4(+) + 2-oxoglutarate + NADPH in the intracellular. L-Glutamate:NADP+ oxidoreductase (deaminating) (EC 1.4.1.13, 1.4.1.2, 1.4.1.3, 1.4.1.4), encoded by Weevi_1216 or Weevi_1692 or MetaCyc_GHXX_1760_MONOMER.
- H2O + 4-ammoniobutanal + NAD(+) ⇌ 2 H(+) + NADH(2-) + 4-aminobutanoate in the intracellular. 4-aminobutanal:NAD+ 1-oxidoreductase (EC 1.2.1.-, 1.2.1.19, 1.2.1.3), encoded by Weevi_0196 or Weevi_R0033.
- H2O + 4-ammoniobutanal + NADP(+) ⇌ 2 H(+) + 4-aminobutanoate + NADPH in the intracellular. 4-Aminobutyraldehyde:NAD+ oxidoreductase (EC 1.2.1.3), encoded by Weevi_0196 or Weevi_R0033.
- 2 H(+) + NADH(2-) + 4-acetamidobutanoate ⇌ 4-acetamidobutanal + H2O + NAD(+) in the intracellular. N4-Acetylaminobutanal:NAD+ oxidoreductase (EC 1.2.1.3), encoded by Weevi_0196 or Weevi_R0033 or MetaCyc_GHXX_889_MONOMER.
- H(+) + H(+) + NADH(2-) + (S)-1-pyrroline-5-carboxylate ⇌ L-proline + NAD(+) in the intracellular. L-Proline:NAD+ 5-oxidoreductase (EC 1.5.1.2, 1.5.99.8), encoded by Weevi_0393.
- H(+) + AH2 + (S)-1-pyrroline-5-carboxylate ⇌ L-proline + an oxidized electron acceptor in the intracellular. L-proline:(acceptor) oxidoreductase (EC 1.5.99.8), encoded by Weevi_0393 or MetaCyc_GHXX_403_MONOMER.
- 2 H(+) + (S)-1-pyrroline-5-carboxylate + NADPH ⇌ L-proline + NADP(+) in the intracellular. L-Proline:NADP+ 5-oxidoreductase (EC 1.5.1.2), encoded by Weevi_0393.
- H(+) + 2 H2O + 2 L-citrulline zwitterion + 2 nitric oxide + NADP(+) ⇌ 2 H(+) + 2 N(omega)-hydroxyarginine + 2 dioxygen + NADPH in the intracellular. N-(omega)-Hydroxyarginine,NADPH:oxygen oxidoreductase (nitric-oxide-forming) (EC 1.14.13.165, 1.14.13.39), encoded by MetaCyc_GHXX_323_MONOMER.
- H(+) + dioxygen + NADPH + L-argininium(1+) ⇌ H(+) + N(omega)-hydroxyarginine + H2O + NADP(+) in the intracellular. L-Arginine,NADPH:oxygen oxidoreductase (N-(omega)-hydroxyarginine-forming) (EC 1.14.13.165, 1.14.13.39), encoded by MetaCyc_GHXX_323_MONOMER.
- 4 H2O + 2 L-citrulline zwitterion + 2 nitric oxide + 3 NADP(+) ⇌ H(+) + 4 dioxygen + 3 NADPH + 2 L-argininium(1+) in the intracellular. L-Arginine,NADPH:oxygen oxidoreductase (nitric-oxide-forming) (EC 1.14.13.165, 1.14.13.39), encoded by MetaCyc_GHXX_323_MONOMER.
- L-argininium(1+) + fumarate(2-) ⇌ (N(omega)-L-arginino)succinate(1-) in the intracellular. 2-(Nomega-L-arginino)succinate arginine-lyase (fumarate-forming) (EC 4.3.2.1), no gene assigned.
- H(+) + diphosphate(3-) + AMP + (N(omega)-L-arginino)succinate(1-) ⇌ L-citrulline zwitterion + ATP + L-aspartate(1-) in the intracellular. L-Citrulline:L-aspartate ligase (AMP-forming) (EC 6.3.4.5), encoded by Weevi_0303 or MetaCyc_GHXX_308_MONOMER or MetaCyc_GHXX_306_MONOMER.
- H2O + N-acetyl-L-citrullinate ⇌ L-citrulline zwitterion + acetate in the intracellular. N-acetyl-L-citrulline amidohydrolase (EC 3.5.1.16, 3.5.1.-), encoded by Weevi_0307.
- H(+) + CoA + N-acetyl-L-glutamate(2-) ⇌ acetyl-CoA(4-) + L-glutamate in the intracellular. acetyl-CoA:L-glutamate N-acetyltransferase (EC 2.1.4.1, 2.3.1.1), no gene assigned.
- H(+) + H2O + (S)-1-pyrroline-5-carboxylate ⇌ L-glutamic 5-semialdehyde zwitterion in the intracellular. R03314, no gene assigned.
- ATP + N-acetyl-L-glutamate(2-) ⇌ N-acetyl-L-gamma-glutamyl phosphate(3-) + ADP in the intracellular. ATP:N-acetyl-L-glutamate 5-phosphotransferase (EC 2.7.2.8), encoded by Weevi_0306 or MetaCyc_GHXX_309_MONOMER.